AGORA2 Escherichia coli 97 0259, a genome-scale metabolic model of Escherichia coli 97 0259: subsystems with one or two reactions

1. 2-Isopentenyl-diphosphate:ATP delta2-isopentenyltransferase
   ATP + Dimethylallyl diphosphate + proton ⇌ Isopentenyladenosine-5-triphosphate + Diphosphate  (cytosol)
   Genes: WP_000764731.1 or EC990741_RS15955
2. 2-Isopentenyl-diphosphate:ADP delta2-isopentenyltransferase
   ADP + Dimethylallyl diphosphate + proton ⇌ Isopnetenyladenosine-5-diphosphate + Diphosphate  (cytosol)
   Genes: EC990741_RS15955 or WP_000764731.1
Subsystem: Zeatin biosynthesis

1. (3S)-3-Hydroxyacyl-CoA:NAD+ oxidoreductase
   (Hydroxymethylphenyl)succinyl-CoA + Nicotinamide adenine dinucleotide ⇌ Benzoylsuccinyl-CoA + proton + Nicotinamide adenine dinucleotide - reduced  (cytosol)
   Genes: EC990741_RS16515 or EC990741_RS15410 or EC990741_RS04470
2. 4-Carboxymethyl-4-methylbut-2-en-1,4-olide methylmutase
   4-Methylmuconolactone ⇌ 3-Methylmuconolactone  (cytosol)
   Genes: WP_001295318.1
Subsystem: Toluene degradation

1. 3-Hydroxypropionyl-CoA hydro-lyase
   3-hydroxypropanoyl-CoA(4-) ⇌ Water + acryloyl-CoA(4-)  (cytosol)
   Genes: (EC990741_RS15410 or EC990741_RS04470) or (WP_001069467.1 or EC990741_RS18460)
Subsystem: Carbon fixation pathways in prokaryotes

1. 2-Aminobut-2-enoate aminohydrolase (spontaneous)
   2-Aminobut-2-enoate + Water ⇌ 2-Oxobutanoate + Ammonium  (cytosol)
   Genes: EC990741_RS18785
Subsystem: Glycine, serine and threonine metabolism

1. biuret amidohydrolase
   Biuret + Water ⇌ Allophanate + Ammonium  (cytosol)
   Genes: WP_000114984.1 or EC990741_RS06115
2. Biuret amidohydrolase
   Biuret + Water + proton ⇌ Carbon dioxide + Ammonium + Urea  (cytosol)
   Genes: WP_000114984.1 or EC990741_RS06115
Subsystem: Atrazine degradation

1. Benzamide diffusion extracellular to periplasm
   Benzamide [extracellular space] ⇌ Benzamide [periplasm]
Subsystem: Transport, extracellular

1. (3S)-citryl-CoA oxaloacetate-lyase (acetyl-CoA-forming)
   (3S)-Citryl-CoA ⇌ Acetyl-CoA + proton + Oxaloacetate  (cytosol)
   Genes: EC990741_RS21475 or WP_000478689.1
Subsystem: C5-branched dibasic acid metabolism

1. Cytochrome c peroxidase, EC 1.11.1.5
   2 Ferrocytochrome C + Hydrogen peroxide + 2 proton → 2 Ferricytochrome c + 2 Water  (cytosol)
   Genes: WP_000784813.1
2. Inorganic Diphosphatase, EC 3.6.1.1
   Water + Diphosphate → proton + 2 hydrogenphosphate  (cytosol)
   Genes: EC990741_RS11635 or WP_000055072.1
Subsystem: Oxidative phosphorylation

1. 3alpha,7alpha,24-trihydroxy-5beta-cholestanoyl-CoA oxidoreductase (NAD)
   25(S)-trihydroxycoprostanoyl-CoA + Nicotinamide adenine dinucleotide ⇌ 3a,7a-Dihydroxy-5b-24-oxocholestanoyl-CoA + proton + Nicotinamide adenine dinucleotide - reduced  (cytosol)
   Genes: EC990741_RS04470 or EC990741_RS16515 or EC990741_RS15410
2. 11-Deoxycorticosterone ketol-isomerase
   11-deoxycorticosterone ⇌ 20-Hydroxy-3-oxopregn-4-en-21-al  (cytosol)
   Genes: WP_000724153.1 or EC990741_RS09875
Subsystem: Steroid metabolism

1. isochorismatase, EC 3.3.2.1
   Water + Isochorismate → 2,3-Dihydro-2,3-dihydroxybenzoate + Pyruvate  (cytosol)
   Genes: EC990741_RS13895
2. 2,3-dihydro-2,3-dihydroxybenzoate dehydrogenase, EC 1.3.1.28
   2,3-Dihydro-2,3-dihydroxybenzoate + Nicotinamide adenine dinucleotide ⇌ 2,3-Dihydroxybenzoate + proton + Nicotinamide adenine dinucleotide - reduced  (cytosol)
   Genes: EC990741_RS13900
Subsystem: Biosynthesis of siderophore group nonribosomal peptides

1. CDP-4-dehydro-3,6-dideoxy-D-glucose:NAD+ 3-oxydoreductase
   CDP-4-dehydro-3-6-dideoxy-D-glucose + Water + Nicotinamide adenine dinucleotide ⇌ CDP-4-dehydro-6-deoxy-D-glucose + proton + Nicotinamide adenine dinucleotide - reduced  (cytosol)
   Genes: WP_000643316.1 or WP_000667055.1
2. CDP-4-dehydro-3,6-dideoxy-D-glucose:NADP+ 3-oxydoreductase
   CDP-4-dehydro-3-6-dideoxy-D-glucose + Water + Nicotinamide adenine dinucleotide phosphate ⇌ CDP-4-dehydro-6-deoxy-D-glucose + proton + Nicotinamide adenine dinucleotide phosphate - reduced  (cytosol)
   Genes: WP_000643316.1 or WP_000667055.1
Subsystem: Polyketide sugar unit biosynthesis

1. 2,3-Dimethylmalate pyruvate-lyase
   2,3-Dimethylmalate ⇌ Propionate + Pyruvate  (cytosol)
   Genes: WP_000639996.1
Subsystem: Nicotine degradation

1. NADH:trimethylamine-N-oxide oxidoreductase, irreversible
   Flavin adenine dinucleotide oxidized + Water + trimethylamine → Flavin adenine dinucleotide reduced + proton + Trimethylamine N-oxide  (cytosol)
   Genes: EC990741_RS21050 or EC990741_RS18565
2. NADH:trimethylamine-N-oxide oxidorductase, irreversible
   2 proton + Nicotinamide adenine dinucleotide - reduced + Trimethylamine N-oxide → Water + Nicotinamide adenine dinucleotide + trimethylamine  (cytosol)
   Genes: EC990741_RS21050 or EC990741_RS18565
Subsystem: Primary amine metabolism

1. (Gibberellin-9),2-oxoglutarate:oxygen oxidoreductase (3beta-hydroxylating)
   2-Oxoglutarate + Gibberellin A9 + O2 ⇌ Carbon dioxide + Gibberellin A4 + Succinate  (cytosol)
   Genes: WP_000004073.1
2. (Gibberellin-20),2-oxoglutarate:oxygen oxidoreductase (3beta-hydroxylating)
   2-Oxoglutarate + Gibberellin 20 + O2 → Carbon dioxide + Gibberellin 1 + Succinate  (cytosol)
   Genes: WP_000004073.1
Subsystem: Diterpenoid biosynthesis

1. B-galactosidase (Lactulose)
   Water + Lactulose → D-Fructose + D-Galactose  (cytosol)
   Genes: 869672.4.2393_12.peg
Subsystem: Heparan sulfate degradation

1. glutamyl-tRNA reductase, EC 1.2.1.70
   L-Glutamyl-tRNA(Glu) + proton + Nicotinamide adenine dinucleotide phosphate - reduced → L-Glutamate 1-semialdehyde + Nicotinamide adenine dinucleotide phosphate + tRNA (Glu)  (cytosol)
   Genes: EC990741_RS21955 or WP_001327855.1
2. Glutamyl-tRNA synthetase, EC 6.1.1.17
   ATP + L-glutamate + tRNA (Glu) → AMP + L-Glutamyl-tRNA(Glu) + Diphosphate  (cytosol)
   Genes: EC990741_RS15630
Subsystem: tRNA Charging

1. Beta-Galactosidase, EC 3.2.1.23
   gibberellin A1(1-) + Water → GA2 + D-Galactose  (cytosol)
   Genes: EC990741_RS12480
Subsystem: Glycosphingolipid metabolism

1. Glutathione Peroxidase, EC 1.11.1.9
   5(S)-HPETE(1-) + 2 Reduced glutathione → 5(S)-HETE + Oxidized glutathione + Water  (cytosol)
   Genes: WP_001154187.1 or EC990741_RS17750
Subsystem: Arachidonic acid metabolism

1. Propanoyl Coenzyme A C-Acyltransferase cytosolic
   3a,7a-Dihydroxy-5b-24-oxocholestanoyl-CoA + Coenzyme A → chenodeoxycholoyl coenzyme a + Propanoyl-CoA  (cytosol)
   Genes: WP_024177849.1 or EC990741_RS12470
2. Alcohol Dehydrogenase Bile Acid Biosynthesis
   Nicotinamide adenine dinucleotide + 5beta-cholestane-3alpha,7alpha,26-triol ⇌ proton + Nicotinamide adenine dinucleotide - reduced + 3alpha,7alpha-dihydroxy-5beta-cholestan-26-al  (cytosol)
   Genes: WP_032321482.1 or EC990741_RS04625 or EC990741_RS11835 or EC990741_RS12395 or WP_000645190.1 or WP_001058800.1 or EC990741_RS22100 or EC990741_RS16480 or EC990741_RS07660
Subsystem: Bile acid synthesis

1. [Protein]-L-serine epimerase
   Protein serine ⇌ [Protein]-D-serine  (cytosol)
   Genes: WP_001577506.1 or EC990741_RS01325
2. ATP:protein-L-histidine N(pi)-phosphotransferase
   ATP + Protein histidine → ADP + proton + Protein N-pros-phosphohistidine  (cytosol)
   Genes: WP_000095707.1 or EC990741_RS15190 or EC990741_RS15670
Subsystem: Histone phosphorylation

1. cis-2-Methyl-5-isopropylhexa-2,5-dienal dehydrogenase
   cis-2-Methyl-5-isopropylhexa-2,5-dienal + Water + Nicotinamide adenine dinucleotide ⇌ cis-2-Methyl-5-isopropylhexa-2,5-dienoic acid + 2 proton + Nicotinamide adenine dinucleotide - reduced  (cytosol)
   Genes: WP_001289170.1 or EC990741_RS06740 or WP_000799961.1
2. trans-2-Methyl-5-isopropylhexa-2,5-dienal dehydrogenase
   Water + Nicotinamide adenine dinucleotide + trans-2-Methyl-5-isopropylhexa-2,5-dienal ⇌ 2 proton + Nicotinamide adenine dinucleotide - reduced + trans-2-Methyl-5-isopropylhexa-2,5-dienoic acid  (cytosol)
   Genes: EC990741_RS06740 or WP_000799961.1 or WP_001289170.1
Subsystem: Limonene and pinene degradation

1. Spore photoproduct lyase (EC 4.1.99.-)
   2-Methylnaphthalene + Fumarate → Naphthyl-2-methyl-succinic acid  (cytosol)
   Genes: WP_001076997.1
2. Acetyl-CoA:acetoacetyl-CoA transferase, alpha subunit (EC 2.8.3.8), EC 2.8.3.-
   Naphthyl-2-methyl-succinic acid + Succinyl-CoA ⇌ Naphthyl-2-methyl-succinyl-CoA + Succinate  (cytosol)
   Genes: EC990741_RS17660 and EC990741_RS17660
Subsystem: Naphthalene degradation

1. Ornithine racemase
   Ornithine ⇌ D-ornithinium(1+)  (cytosol)
   Genes: EC990741_RS04470 or EC990741_RS15410
Subsystem: D-Arginine and D-ornithine metabolism

1. (Z)-phenylacetaldehyde-oxime hydro-lyase
   (Z)-Phenylacetaldehyde oxime ⇌ Benzyl cyanide + Water  (cytosol)
   Genes: EC990741_RS21820 or EC990741_RS05570 or WP_000197824.1
Subsystem: Cyanoamino acid metabolism

1. (R)-Pantetheine Amidohydrolase, EC 3.5.1.92
   Water + pantetheine → cysteaminium + (R)-Pantothenate  (cytosol)
   Genes: EC990741_RS17905 or WP_000368487.1
2. ATP:Pantothenate 4-Phosphotransferase, EC 2.7.1.33
   N-[(R)-pantothenoyl]-L-cysteinate + ATP ⇌ N-((R)-4-Phosphopantothenoyl)-L-cysteine + ADP + proton  (cytosol)
   Genes: EC990741_RS01360
Subsystem: CoA catabolism

1. RE1944, EC 2.3.1.65
   ATP + Lipoate ⇌ lipoyl-AMP(1-) + Diphosphate  (cytosol)
   Genes: EC990741_RS02025 or EC990741_RS02030
Subsystem: Lipoate metabolism

1. RE3270C
   Water + 1-phosphatidyl-1D-myo-inositol 3-phosphate(3-) ⇌ 1-phosphatidyl-1D-myo-inositol(1-) + hydrogenphosphate  (cytosol)
   Genes: WP_000106825.1
Subsystem: Phosphatidylinositol phosphate metabolism

1. (R)-reticuline:NADP+ oxidoreductase
   1,2-Dehydroreticulinium + Nicotinamide adenine dinucleotide phosphate - reduced ⇌ Nicotinamide adenine dinucleotide phosphate + (R)-Reticuline  (cytosol)
   Genes: EC990741_RS07210
2. S-Adenosyl-L-methionine:unsaturated-phospholipid methyltransferase
   S-Adenosyl-L-methionine + Phospholipid olefinic fatty acid ⇌ S-Adenosyl-L-homocysteine + proton + Phospholipid methylene fatty acid  (cytosol)
   Genes: EC990741_RS04415
Subsystem: Isoquinoline alkaloid biosynthesis

1. Sedoheptulose 1,7-bisphosphate 1-phosphohydrolase
   Water + Sedoheptulose 1,7-bisphosphate → hydrogenphosphate + Sedoheptulose 7-phosphate  (cytosol)
   Genes: EC990741_RS19230
Subsystem: Carbon fixation in photosynthetic organisms

1. Selenophosphate Synthase, EC 2.7.9.3
   ATP + Water + Selenide → AMP + hydrogenphosphate + Selenophosphate  (cytosol)
   Genes: EC990741_RS18005 or (WP_000371928.1 or WP_001366344.1)
Subsystem: Selenoamino acid metabolism